A KEGG organism pathway
Organism: Lactococcus lactis subsp. lactis IO-1 (Prokaryotes > Bacteria > Bacilli > Lactococcus)
Genes are placed on KEGG's reference pathway by orthology. The organism may not use every step.

Genes:
- ysfC (lilo_1777): polysacharide biosynthesis protein [K02851; EC 2.7.8.33, 2.7.8.35]
- icaA (lilo_0548): similar to intercellular adhesion protein A [K11936; EC 2.4.1.-]
- yijG (lilo_0812): glycosyl transferase [K11936; EC 2.4.1.-]
- cysE (lilo_1857): serine acetyltransferase [K00640; EC 2.3.1.30]

The pathway described above: Exopolysaccharide biosynthesis - Lactococcus lactis subsp. lactis IO-1
KEGG pathway lls00543
Class: Metabolism > Glycan biosynthesis and metabolism

Extracellular polysaccharides or exopolysaccharides (EPS) are diverse macromolecules synthesized by microorganisms and secreted into the surrounding environment. Major parts of biofilms for bacterial communities are formed by exopolysaccharides, such as colonic acid, alginate, Psl polysaccharide, poly-N-acetyl-glucosamine and vibrio polysaccharide. Other examples of EPSs include amylovoran and stewartan in plant-pathogenic bacteria, as well as industrially used xanthan.
